16bestgem Phytophthora infestans: NADPH repair (eukaryotes)
Organism: Phytophthora infestans
4 reactions and 3 genes.

reaction | equation | compartment | EC | gene rule | PMID
RXN-20456 | NADPH + H2O → (R)-NADPHX | cytosol | - | - | -
RXN-13142: (6R)-6beta-hydroxy-1,4,5,6-tetrahydronicotinamide-adenine-dinucleotide-phosphate 6-epimerase | (R)-NADPHX → (S)-NADPHX | cytosol | - | (PITG_10923T0) or (PITG_16102T0) | -
RXN-13139: (6S)-6beta-hydroxy-1,4,5,6-tetrahydronicotinamide-adenine-dinucleotide-phosphate hydro-lyase (ATP-hydrolysing; NADPH-forming) | ATP + (S)-NADPHX → NADPH + ADP + phosphate + H+ | cytosol | - | PITG_02281T0 | -
RXN-20457 | NADPH + H2O → (S)-NADPHX | cytosol | - | - | -